S84_minglc_871_04-11-2021 (andreas-wagner-uzh/community-assembly-2022): Aminobenzoate degradation
Organism: an organism or community that the file does not name
6 reactions.
The model file names no subsystems; reactions are grouped by the subsystem or pathway that their identifiers have in BiGG, VMH, KEGG or MetaCyc, so a group may be only a fragment of its pathway.

1. vanillin:NAD oxidoreductase (R05699)
   NADH + H+ + Vanillate → H2O + NAD + Vanillin  (cytosol)

2. Anthranilate:CoA ligase (AMP-forming) (R00982)
   ATP + CoA + anth → PPi + AMP + Anthranilyl-CoA  (cytosol)

3. rxn03865 (R05585)
   2 H+ + Anthranilyl-CoA → NH3 + Benzoyl-CoA  (cytosol)

4. rxn07626 (R07835)
   H2O + Terephthalate ⇌ Benzoate + H2CO3  (cytosol)

5. rxn04668 (R06853)
   Hydroxyquinol ⇌ 2 H+ + Hydroxybenzoquinone  (cytosol)

6. rxn03882 (R05603)
   H2O + CO2 + Phenylphosphate → Phosphate + 4hbz  (cytosol)